# Cardiolipin Biosynthesis CL(a-13:0/a-17:0/20:0/21:0) (SMP0545924)

Organism: Bos taurus
Category: Metabolite Pathway / Metabolic
Propagated by homology from SMP0366102

## Reactions among these elements
1. Dihydroxyacetone phosphate + NADH => Glycerol 3-phosphate + NAD; catalysed by Glycerol-3-phosphate dehydrogenase [NAD(+)], cytoplasmic (GPD1)
2. Anteisotridecanoyl-CoA + Glycerol 3-phosphate => Coenzyme A + LysoPA(a-13:0/0:0); catalysed by Glycerol-3-phosphate acyltransferase
3. LysoPA(a-13:0/0:0) + Anteisoheptadecanoyl-CoA => PA(a-13:0/a-17:0) + Coenzyme A; catalysed by 1-Acyl-sn-glycerol-3-phosphate acyltransferase epsilon
4. Cytidine triphosphate + PA(a-13:0/a-17:0) => Pyrophosphate + CDP-DG(a-13:0/a-17:0); catalysed by Phosphatidate cytidylyltransferase 2
5. CDP-DG(a-13:0/a-17:0) + Glycerol 3-phosphate => PGP(a-13:0/a-17:0) + Cytidine monophosphate; catalysed by CDP-diacylglycerol--glycerol-3-phosphate 3-phosphatidyltransferase, mitochondrial

## Proteins
Glycerol-3-phosphate dehydrogenase [NAD(+)], cytoplasmic (GPD1, Q5EA88); Glycerol-3-phosphate dehydrogenase [NAD(+)], cytoplasmic (GPD1, Q2HJE6); Phosphatidate cytidylyltransferase 2 (CDS2, A0JNC1); CDP-diacylglycerol--glycerol-3-phosphate 3-phosphatidyltransferase, mitochondrial (PGS1, Q2KJ28); Glycerol-3-phosphate acyltransferase; 1-Acyl-sn-glycerol-3-phosphate acyltransferase epsilon; Phosphatidylglycerophosphatase and protein-tyrosine phosphatase 1; Cardiolipin synthase

## Genes in the diagram
GPAM, AGPAT4, PTPMT1, CRLS1

## Metabolites
Anteisoheptadecanoyl-CoA; Anteisotridecanoyl-CoA; CDP-DG(a-13:0/a-17:0); Coenzyme A; Cytidine monophosphate; Cytidine triphosphate; Dihydroxyacetone phosphate; Glycerol 3-phosphate; Hydrogen Ion; LysoPA(a-13:0/0:0); NAD; NADH; PA(a-13:0/a-17:0); PG(16:0/16:0); PGP(a-13:0/a-17:0); Phosphate; Pyrophosphate; Water

## Description
Cardiolipin (CL) is an important component of the inner mitochondrial membrane where it constitutes about 20% of the total lipid composition. It is essential for the optimal function of numerous enzymes that are involved in mitochondrial energy metabolism (Wikipedia). Cardiolipin biosynthesis occurs mainly in the mitochondria, but there also exists an alternative synthesis route for CDP-diacylglycerol that takes place in the endoplasmic reticulum. This second route may supplement this pathway. All membrane-localized enzymes are coloured dark green in the image. First, dihydroxyacetone phosphate (or glycerone phosphate) from glycolysis is used by the cytosolic enzyme glycerol-3-phosphate dehydrogenase [NAD(+)] to synthesize sn-glycerol 3-phosphate. Second, the mitochondrial outer membrane enzyme glycerol-3-phosphate acyltransferase esterifies an acyl-group to the sn-1 position of sn-glycerol 3-phosphate to form 1-acyl-sn-glycerol 3-phosphate (lysophosphatidic acid or LPA). Third, the enzyme 1-acyl-sn-glycerol-3-phosphate acyltransferase converts LPA into phosphatidic acid (PA or 1,2-diacyl-sn-glycerol 3-phosphate) by esterifying an acyl-group to the sn-2 position of the glycerol backbone. PA is then transferred to the inner mitochondrial membrane to continue cardiolipin synthesis. Fourth, magnesium-dependent phosphatidate cytidylyltransferase catalyzes the conversion of PA into CDP-diacylglycerol. Fifth, CDP-diacylglycerol--glycerol-3-phosphate 3-phosphatidyltransferase synthesizes phosphatidylglycerophosphate (PGP). Sixth, phosphatidylglycerophosphatase and protein-tyrosine phosphatase dephosphorylates PGP to form phosphatidylglycerol (PG). Last, cardiolipin synthase catalyzes the synthesis of cardiolipin by transferring a phosphatidyl group from a second CDP-diacylglycerol to PG. It requires a divalent metal cation cofactor.

## References
PMID 16305752, PMID 16276094, PMID 19393038